Thiamine metabolism in Actinoplanes sp. SE50/110
Subsystem of KBase model GCF_000237145.1, a genome-scale metabolic model of Actinoplanes sp. SE50/110. It holds 6 reactions and 5 genes.
The model file names no subsystems; reactions are grouped by the subsystem or pathway that their identifiers have in BiGG, VMH, KEGG or MetaCyc, so a group may be only a fragment of its pathway.

reaction | equation | compartment | EC | gene rule | PMID
rxn02484_c0: ATP:4-amino-5-hydroxymethyl-2-methylpyrimidine 5-phosphotransferase | ATP + Toxopyrimidine ⇌ ADP + H+ + 4-Amino-5-phosphomethyl-2-methylpyrimidine | cytosol | 2.7.1.49 | ACPL_RS03590 | -
rxn03108_c0: ATP:4-amino-2-methyl-5-phosphomethylpyrimidine phosphotransferase | ATP + H+ + 4-Amino-5-phosphomethyl-2-methylpyrimidine ⇌ ADP + 4-Amino-2-methyl-5-diphosphomethylpyrimidine | cytosol | 2.7.4.7 | ACPL_RS03590 | -
rxn02305_c0: 2-methyl-4-amino-5-hydroxymethylpyrimidine-diphosphate:4-methyl-5-(2-phosphoethyl)-thiazole 2-methyl-4-aminopyridine-5-methenyltransferase | 4-Methyl-5--2-phosphoethyl-thiazole + 4-Amino-2-methyl-5-diphosphomethylpyrimidine ⇌ PPi + Thiamine phosphate | cytosol | 2.5.1.3 | ACPL_RS03565 | -
rxn00438_c0: ATP:thiamin-phosphate phosphotransferase | ATP + H+ + Thiamine phosphate ⇌ ADP + TPP | cytosol | 2.7.4.16 | ACPL_RS35785 | -
rxn07295_c0: glycine oxidase | Glycine → 3 H+ + Iminoglycine | cytosol | 1.4.3.19 | ACPL_RS03570 | -
rxn03909_c0: 1-Deoxy-D-xylulose-5-phosphate pyruvate-lyase (carboxylating) | Pyruvate + H+ + Glyceraldehyde3-phosphate → CO2 + 1-deoxy-D-xylulose5-phosphate | cytosol | 2.2.1.7 | ACPL_RS34620 | -